A KEGG organism pathway
Organism: Longicatena caecimuris (Prokaryotes > Bacteria > other Bacillota > Longicatena) (part 1 of 2)
Derived from the reference map by orthology, which does not show that the pathway is active here.

Reaction sequence 1:
1. Pyruvate <=> (S)-2-Acetolactate. (S)-2-Acetolactate + CO2 <=> 2 Pyruvate (R00226, EC 2.2.1.6). Catalysed by acetolactate synthase I/II/III large subunit: ilvB (L3BBH23_17380); acetolactate synthase I/III small subunit: ilvN (L3BBH23_17370).
2. (S)-2-Acetolactate <=> 3-Hydroxy-3-methyl-2-oxobutanoic acid (R05071, EC 1.1.1.86). Catalysed by ketol-acid reductoisomerase: ilvC (L3BBH23_17360).
3. 3-Hydroxy-3-methyl-2-oxobutanoic acid <=> (R)-2,3-Dihydroxy-3-methylbutanoate. (R)-2,3-Dihydroxy-3-methylbutanoate + NADP+ <=> 3-Hydroxy-3-methyl-2-oxobutanoic acid + NADPH + H+ (R04440, EC 1.1.1.86). Catalysed by ketol-acid reductoisomerase: ilvC.
  Alternative to steps 2-3: (S)-2-Acetolactate => (R)-2,3-Dihydroxy-3-methylbutanoate. (R)-2,3-Dihydroxy-3-methylbutanoate + NADP+ <=> (S)-2-Acetolactate + NADPH + H+ (R04439, EC 1.1.1.86). Catalysed by ketol-acid reductoisomerase: ilvC.
4. (R)-2,3-Dihydroxy-3-methylbutanoate <=> 3-Methyl-2-oxobutanoic acid. (R)-2,3-Dihydroxy-3-methylbutanoate <=> 3-Methyl-2-oxobutanoic acid + H2O (R04441, EC 4.2.1.9). Catalysed by dihydroxy-acid dehydratase: ilvD (L3BBH23_17350).
5. 3-Methyl-2-oxobutanoic acid <=> L-Valine. L-Valine + 2-Oxoglutarate <=> 3-Methyl-2-oxobutanoic acid + L-Glutamate (R01214, EC 2.6.1.42). Catalysed by branched-chain amino acid aminotransferase: ilvE (L3BBH23_11590).
6. New starting compound: 2-Oxobutanoate <=> (S)-2-Aceto-2-hydroxybutanoate. Pyruvate + 2-Oxobutanoate <=> (S)-2-Aceto-2-hydroxybutanoate + CO2 (R08648, EC 2.2.1.6). Catalysed by acetolactate synthase I/II/III large subunit: ilvB; acetolactate synthase I/III small subunit: ilvN.
7. (S)-2-Aceto-2-hydroxybutanoate <=> (R)-3-Hydroxy-3-methyl-2-oxopentanoate (R05069, EC 1.1.1.86). Catalysed by ketol-acid reductoisomerase: ilvC.
8. (R)-3-Hydroxy-3-methyl-2-oxopentanoate <=> (R)-2,3-Dihydroxy-3-methylpentanoate. (R)-2,3-Dihydroxy-3-methylpentanoate + NADP+ <=> (R)-3-Hydroxy-3-methyl-2-oxopentanoate + NADPH + H+ (R05068, EC 1.1.1.86). Catalysed by ketol-acid reductoisomerase: ilvC.
9. (R)-2,3-Dihydroxy-3-methylpentanoate <=> (S)-3-Methyl-2-oxopentanoic acid. (R)-2,3-Dihydroxy-3-methylpentanoate <=> (S)-3-Methyl-2-oxopentanoic acid + H2O (R05070, EC 4.2.1.9). Catalysed by dihydroxy-acid dehydratase: ilvD.
10. (S)-3-Methyl-2-oxopentanoic acid <=> L-Isoleucine. L-Isoleucine + 2-Oxoglutarate <=> (S)-3-Methyl-2-oxopentanoic acid + L-Glutamate (R02199, EC 2.6.1.42). Catalysed by branched-chain amino acid aminotransferase: ilvE.

Reaction sequence 2:
1. 5-Phospho-alpha-D-ribose 1-diphosphate <=> 1-(5-Phospho-D-ribosyl)-ATP. 1-(5-Phospho-D-ribosyl)-ATP + Diphosphate <=> ATP + 5-Phospho-alpha-D-ribose 1-diphosphate (R01071, EC 2.4.2.17). Catalysed by ATP phosphoribosyltransferase: hisG (L3BBH23_07080); ATP phosphoribosyltransferase regulatory subunit: hisZ (L3BBH23_07070).
2. 1-(5-Phospho-D-ribosyl)-ATP <=> Phosphoribosyl-AMP. 1-(5-Phospho-D-ribosyl)-ATP + H2O <=> Phosphoribosyl-AMP + Diphosphate (R04035, EC 3.6.1.31). Catalysed by phosphoribosyl-ATP pyrophosphohydrolase: hisE (L3BBH23_07160).
3. Phosphoribosyl-AMP <=> 5-(5-Phospho-D-ribosylaminoformimino)-1-(5-phosphoribosyl)-imidazole-4-carboxamide. Phosphoribosyl-AMP + H2O <=> 5-(5-Phospho-D-ribosylaminoformimino)-1-(5-phosphoribosyl)-imidazole-4-carboxamide (R04037, EC 3.5.4.19). Catalysed by phosphoribosyl-AMP cyclohydrolase: L3BBH23_07150.
4. 5-(5-Phospho-D-ribosylaminoformimino)-1-(5-phosphoribosyl)-imidazole-4-carboxamide <=> N-(5'-Phospho-D-1'-ribulosylformimino)-5-amino-1-(5''-phospho-D-ribosyl)-4-imidazolecarboxamide (R04640, EC 5.3.1.16). Catalysed by phosphoribosylformimino-5-aminoimidazole carboxamide ribotide isomerase: hisA (L3BBH23_07130).
5. N-(5'-Phospho-D-1'-ribulosylformimino)-5-amino-1-(5''-phospho-D-ribosyl)-4-imidazolecarboxamide <=> D-erythro-1-(Imidazol-4-yl)glycerol 3-phosphate. N-(5'-Phospho-D-1'-ribulosylformimino)-5-amino-1-(5''-phospho-D-ribosyl)-4-imidazolecarboxamide + L-Glutamine <=> D-erythro-1-(Imidazol-4-yl)glycerol 3-phosphate + 1-(5'-Phosphoribosyl)-5-amino-4-imidazolecarboxamide + L-Glutamate (R04558, EC 4.3.2.10). Catalysed by imidazole glycerol-phosphate synthase subunit HisF: hisF (L3BBH23_07140); imidazole glycerol-phosphate synthase subunit HisH: hisH (L3BBH23_07120).
6. D-erythro-1-(Imidazol-4-yl)glycerol 3-phosphate <=> 3-(Imidazol-4-yl)-2-oxopropyl phosphate. D-erythro-1-(Imidazol-4-yl)glycerol 3-phosphate <=> 3-(Imidazol-4-yl)-2-oxopropyl phosphate + H2O (R03457, EC 4.2.1.19). Catalysed by imidazoleglycerol-phosphate dehydratase: hisB (L3BBH23_07110).
7. 3-(Imidazol-4-yl)-2-oxopropyl phosphate <=> L-Histidinol phosphate. L-Histidinol phosphate + 2-Oxoglutarate <=> 3-(Imidazol-4-yl)-2-oxopropyl phosphate + L-Glutamate (R03243, EC 2.6.1.9). Catalysed by histidinol-phosphate aminotransferase: hisC (L3BBH23_07100).
8. L-Histidinol phosphate <=> L-Histidinol. L-Histidinol phosphate + H2O <=> L-Histidinol + Orthophosphate (R03013, EC 3.1.3.15). Catalysed by histidinol-phosphatase (PHP family): L3BBH23_03640, L3BBH23_05510, L3BBH23_17070, L3BBH23_28020.
9. L-Histidinol <=> L-Histidinal. L-Histidinol + NAD+ <=> L-Histidinal + NADH + H+ (R03012, EC 1.1.1.23). Catalysed by histidinol dehydrogenase: hisD (L3BBH23_07090).
10. L-Histidinal <=> L-Histidine. L-Histidinal + H2O + NAD+ <=> L-Histidine + NADH + H+ (R01163, EC 1.1.1.23). Catalysed by histidinol dehydrogenase: hisD.

Reaction sequence 3:
1. L-Aspartate <=> 4-Phospho-L-aspartate. ATP + L-Aspartate <=> ADP + 4-Phospho-L-aspartate (R00480, EC 2.7.2.4). Catalysed by aspartate kinase: lysC_1 (L3BBH23_01570), L3BBH23_05820, lysC_2 (L3BBH23_24800).
2. 4-Phospho-L-aspartate <=> L-Aspartate 4-semialdehyde. L-Aspartate 4-semialdehyde + Orthophosphate + NADP+ <=> 4-Phospho-L-aspartate + NADPH + H+ (R02291, EC 1.2.1.11). Catalysed by aspartate-semialdehyde dehydrogenase: L3BBH23_24810.
3. L-Aspartate 4-semialdehyde <=> L-Homoserine. L-Homoserine + NAD+ <=> L-Aspartate 4-semialdehyde + NADH + H+ (R01773, EC 1.1.1.3). Catalysed by homoserine dehydrogenase: L3BBH23_24790. Alternatively: L-Homoserine + NADP+ <=> L-Aspartate 4-semialdehyde + NADPH + H+ (R01775, EC 1.1.1.3). Catalysed by homoserine dehydrogenase: L3BBH23_24790.
4. L-Homoserine <=> O-Phospho-L-homoserine. ATP + L-Homoserine <=> ADP + O-Phospho-L-homoserine (R01771, EC 2.7.1.39). Catalysed by homoserine kinase: thrB (L3BBH23_24770).
5. O-Phospho-L-homoserine <=> L-Threonine. O-Phospho-L-homoserine + H2O <=> L-Threonine + Orthophosphate (R01466, EC 4.2.3.1). Catalysed by threonine synthase: L3BBH23_24780.

Reaction sequence 4:
1. 3-Methyl-2-oxobutanoic acid + Acetyl-CoA <=> alpha-Isopropylmalate. alpha-Isopropylmalate + CoA <=> Acetyl-CoA + 3-Methyl-2-oxobutanoic acid + H2O (R01213, EC 2.3.3.13). Catalysed by 2-isopropylmalate synthase: L3BBH23_10300.
2. alpha-Isopropylmalate <=> (2R,3S)-3-Isopropylmalate. alpha-Isopropylmalate <=> 2-Isopropylmaleate + H2O (R03968, EC 4.2.1.33). Catalysed by 3-isopropylmalate/(R)-2-methylmalate dehydratase large subunit: leuC (L3BBH23_10310); 3-isopropylmalate/(R)-2-methylmalate dehydratase small subunit: L3BBH23_10320. Then: (2R,3S)-3-Isopropylmalate <=> 2-Isopropylmaleate + H2O (R04001, EC 4.2.1.33). Catalysed by 3-isopropylmalate/(R)-2-methylmalate dehydratase large subunit: leuC; 3-isopropylmalate/(R)-2-methylmalate dehydratase small subunit: L3BBH23_10320.
3. (2R,3S)-3-Isopropylmalate => 4-Methyl-2-oxopentanoate. (2R,3S)-3-Isopropylmalate + NAD+ <=> (2S)-2-Isopropyl-3-oxosuccinate + NADH + H+ (R04426, EC 1.1.1.85). Catalysed by 3-isopropylmalate dehydrogenase: leuB (L3BBH23_10330). Then: 4-Methyl-2-oxopentanoate + CO2 <=> (2S)-2-Isopropyl-3-oxosuccinate (R01652). Non-enzymatic.

Reaction sequence 5:
1. L-Serine <=> O-Acetyl-L-serine. L-Serine + Acetyl-CoA <=> O-Acetyl-L-serine + CoA (R00586, EC 2.3.1.30). Catalysed by serine O-acetyltransferase: cysE (L3BBH23_18200).
2. O-Acetyl-L-serine + Hydrogen sulfide <=> L-Cysteine. O-Acetyl-L-serine + Hydrogen sulfide <=> L-Cysteine + Acetate (R00897, EC 2.5.1.47). Catalysed by cysteine synthase: cysK (L3BBH23_18210).

Reaction sequence 6 (genes listed for only part of it):
1. D-Glyceraldehyde 3-phosphate + Pyruvate <=> 1-Deoxy-D-xylulose 5-phosphate. Pyruvate + D-Glyceraldehyde 3-phosphate <=> 1-Deoxy-D-xylulose 5-phosphate + CO2 (R05636, EC 2.2.1.7). Catalysed by 1-deoxy-D-xylulose-5-phosphate synthase: dxs (L3BBH23_14310).
2. 1-Deoxy-D-xylulose 5-phosphate <=> 2-C-Methyl-D-erythritol 4-phosphate. 2-C-Methyl-D-erythritol 4-phosphate + NADP+ <=> 1-Deoxy-D-xylulose 5-phosphate + NADPH + H+ (R05688, EC 1.1.1.267). Catalysed by 1-deoxy-D-xylulose-5-phosphate reductoisomerase: dxr2 (L3BBH23_13520).
3. 2-C-Methyl-D-erythritol 4-phosphate <=> 4-(Cytidine 5'-diphospho)-2-C-methyl-D-erythritol. 2-C-Methyl-D-erythritol 4-phosphate + CTP <=> 4-(Cytidine 5'-diphospho)-2-C-methyl-D-erythritol + Diphosphate (R05633, EC 2.7.7.60). Catalysed by 2-C-methyl-D-erythritol 4-phosphate cytidylyltransferase: ispD (L3BBH23_27530).
4. 4-(Cytidine 5'-diphospho)-2-C-methyl-D-erythritol <=> 2-Phospho-4-(cytidine 5'-diphospho)-2-C-methyl-D-erythritol. 4-(Cytidine 5'-diphospho)-2-C-methyl-D-erythritol + ATP <=> 2-Phospho-4-(cytidine 5'-diphospho)-2-C-methyl-D-erythritol + ADP (R05634, EC 2.7.1.148). Catalysed by 4-diphosphocytidyl-2-C-methyl-D-erythritol kinase: ispE (L3BBH23_01660).
5. 2-Phospho-4-(cytidine 5'-diphospho)-2-C-methyl-D-erythritol <=> 2-C-Methyl-D-erythritol 2,4-cyclodiphosphate. 2-Phospho-4-(cytidine 5'-diphospho)-2-C-methyl-D-erythritol <=> 2-C-Methyl-D-erythritol 2,4-cyclodiphosphate + CMP (R05637, EC 4.6.1.12). Catalysed by 2-C-methyl-D-erythritol 2,4-cyclodiphosphate synthase: ispF (L3BBH23_01880).
6. 2-C-Methyl-D-erythritol 2,4-cyclodiphosphate <=> 1-Hydroxy-2-methyl-2-butenyl 4-diphosphate. 2-C-Methyl-D-erythritol 2,4-cyclodiphosphate + 2 Reduced ferredoxin <=> 1-Hydroxy-2-methyl-2-butenyl 4-diphosphate + H2O + 2 Oxidized ferredoxin (R08689, EC 1.17.7.1). Catalysed by (E)-4-hydroxy-3-methylbut-2-enyl-diphosphate synthase: ispG (L3BBH23_14750). Alternatively: 1-Hydroxy-2-methyl-2-butenyl 4-diphosphate + H2O + Oxidized flavodoxin <=> 2-C-Methyl-D-erythritol 2,4-cyclodiphosphate + Reduced flavodoxin (R10859, EC 1.17.7.3). Catalysed by (E)-4-hydroxy-3-methylbut-2-enyl-diphosphate synthase: ispG.
7. 1-Hydroxy-2-methyl-2-butenyl 4-diphosphate <=> Isopentenyl diphosphate. 1-Hydroxy-2-methyl-2-butenyl 4-diphosphate + 2 Reduced ferredoxin + 2 H+ <=> Isopentenyl diphosphate + 2 Oxidized ferredoxin + H2O (R05884, EC 1.17.7.4). Catalysed by 4-hydroxy-3-methylbut-2-en-1-yl diphosphate reductase: ispH (L3BBH23_14780).
8. Isopentenyl diphosphate <=> Dimethylallyl diphosphate. Reaction R01123. No gene is listed for this step.

Reaction sequence 7 (genes listed for only part of it):
1. L-Aspartate <=> 4-Phospho-L-aspartate. Reaction R00480 (lysC_1, L3BBH23_05820, lysC_2), as in step 1 of reaction sequence 3.
2. 4-Phospho-L-aspartate <=> L-Aspartate 4-semialdehyde. Reaction R02291 (L3BBH23_24810), as in step 2 of reaction sequence 3.
3. L-Aspartate 4-semialdehyde <=> (2S,4S)-4-Hydroxy-2,3,4,5-tetrahydrodipicolinate. L-Aspartate 4-semialdehyde + Pyruvate <=> (2S,4S)-4-Hydroxy-2,3,4,5-tetrahydrodipicolinate + H2O (R10147, EC 4.3.3.7). Catalysed by 4-hydroxy-tetrahydrodipicolinate synthase: dapA1 (L3BBH23_01560), dapA (L3BBH23_13830).
4. (2S,4S)-4-Hydroxy-2,3,4,5-tetrahydrodipicolinate <=> 2,3,4,5-Tetrahydrodipicolinate. 2,3,4,5-Tetrahydrodipicolinate + NAD+ + H2O <=> (2S,4S)-4-Hydroxy-2,3,4,5-tetrahydrodipicolinate + NADH + H+ (R04198, EC 1.17.1.8). Catalysed by 4-hydroxy-tetrahydrodipicolinate reductase: dapB1 (L3BBH23_01550). Alternatively: 2,3,4,5-Tetrahydrodipicolinate + NADP+ + H2O <=> (2S,4S)-4-Hydroxy-2,3,4,5-tetrahydrodipicolinate + NADPH + H+ (R04199, EC 1.17.1.8). Catalysed by 4-hydroxy-tetrahydrodipicolinate reductase: dapB1.
5. 2,3,4,5-Tetrahydrodipicolinate <=> LL-2,6-Diaminoheptanedioate. LL-2,6-Diaminoheptanedioate + 2-Oxoglutarate <=> 2,3,4,5-Tetrahydrodipicolinate + L-Glutamate + H2O (R07613, EC 2.6.1.83). Catalysed by LL-diaminopimelate aminotransferase: L3BBH23_08180.
6. LL-2,6-Diaminoheptanedioate <=> meso-2,6-Diaminoheptanedioate. Reaction R02735. No gene is listed for this step.
7. meso-2,6-Diaminoheptanedioate <=> L-Lysine. meso-2,6-Diaminoheptanedioate <=> L-Lysine + CO2 (R00451, EC 4.1.1.20). Catalysed by diaminopimelate decarboxylase: lysA (L3BBH23_01580).

Reaction sequence 8 (genes listed for only part of it):
1. L-Glutamate <=> L-Glutamyl-tRNA(Glu). Reaction R05578. No gene is listed for this step.
2. L-Glutamyl-tRNA(Glu) <=> (S)-4-Amino-5-oxopentanoate. L-Glutamyl-tRNA(Glu) + NADPH + H+ <=> (S)-4-Amino-5-oxopentanoate + tRNA(Glu) + NADP+ (R04109, EC 1.2.1.70). Catalysed by glutamyl-tRNA reductase: hemA (L3BBH23_05440).
3. (S)-4-Amino-5-oxopentanoate <=> 5-Aminolevulinate. 5-Aminolevulinate <=> (S)-4-Amino-5-oxopentanoate (R02272, EC 5.4.3.8). Catalysed by glutamate-1-semialdehyde 2,1-aminomutase: hemL (L3BBH23_05480).
4. 5-Aminolevulinate <=> Porphobilinogen. 2 5-Aminolevulinate <=> Porphobilinogen + 2 H2O (R00036, EC 4.2.1.24). Catalysed by porphobilinogen synthase: hemB (L3BBH23_05470).
5. Porphobilinogen <=> Hydroxymethylbilane. 4 Porphobilinogen + H2O <=> Hydroxymethylbilane + 4 Ammonia (R00084, EC 2.5.1.61). Catalysed by hydroxymethylbilane synthase: hemC (L3BBH23_05450).
6. Hydroxymethylbilane <=> Uroporphyrinogen III. Hydroxymethylbilane <=> Uroporphyrinogen III + H2O (R03165, EC 4.2.1.75). Catalysed by uroporphyrinogen III methyltransferase / synthase: cobA_hemD (L3BBH23_05460).
7. Uroporphyrinogen III <=> Coproporphyrinogen III. Reaction R03197. No gene is listed for this step.
8. Coproporphyrinogen III <=> Protoporphyrinogen IX. Reaction R03220 or R06895. No gene is listed for this step.
9. Protoporphyrinogen IX <=> Protoporphyrin. Protoporphyrinogen IX + 3 Quinone <=> Protoporphyrin + 3 Hydroquinone (R09489, EC 1.3.5.3). Catalysed by menaquinone-dependent protoporphyrinogen oxidase: L3BBH23_07820.
10. Protoporphyrin <=> Heme. Reaction R00310. No gene is listed for this step.

Reaction sequence 9 (genes listed for only part of it):
1. Phosphoenolpyruvate + D-Erythrose 4-phosphate <=> 2-Dehydro-3-deoxy-D-arabino-heptonate 7-phosphate. Phosphoenolpyruvate + D-Erythrose 4-phosphate + H2O <=> 2-Dehydro-3-deoxy-D-arabino-heptonate 7-phosphate + Orthophosphate (R01826, EC 2.5.1.54). Catalysed by 3-deoxy-7-phosphoheptulonate synthase: L3BBH23_00550, L3BBH23_14030.
2. 2-Dehydro-3-deoxy-D-arabino-heptonate 7-phosphate <=> 3-Dehydroquinate. 2-Dehydro-3-deoxy-D-arabino-heptonate 7-phosphate <=> 3-Dehydroquinate + Orthophosphate (R03083, EC 4.2.3.4). Catalysed by 3-dehydroquinate synthase: aroB (L3BBH23_00570).
3. 3-Dehydroquinate <=> 3-Dehydroshikimate. 3-Dehydroquinate <=> 3-Dehydroshikimate + H2O (R03084, EC 4.2.1.10). Catalysed by 3-dehydroquinate dehydratase I: aroD (L3BBH23_14050).
4. 3-Dehydroshikimate <=> Shikimate. Reaction R02413. No gene is listed for this step.
5. Shikimate <=> Shikimate 3-phosphate. Reaction R02412. No gene is listed for this step.
6. Shikimate 3-phosphate <=> 5-O-(1-Carboxyvinyl)-3-phosphoshikimate. Phosphoenolpyruvate + Shikimate 3-phosphate <=> Orthophosphate + 5-O-(1-Carboxyvinyl)-3-phosphoshikimate (R03460, EC 2.5.1.19). Catalysed by 3-phosphoshikimate 1-carboxyvinyltransferase: aroA (L3BBH23_00540).
7. 5-O-(1-Carboxyvinyl)-3-phosphoshikimate <=> Chorismate. 5-O-(1-Carboxyvinyl)-3-phosphoshikimate <=> Chorismate + Orthophosphate (R01714, EC 4.2.3.5). Catalysed by chorismate synthase: aroC (L3BBH23_00560).

Reaction sequence 10 (genes listed for only part of it):
1. Ammonia <=> L-Glutamine. ATP + L-Glutamate + Ammonia <=> ADP + Orthophosphate + L-Glutamine (R00253, EC 6.3.1.2). Catalysed by glutamine synthetase: L3BBH23_09390.
2. L-Glutamine <=> Carbamoyl phosphate. 2 ATP + L-Glutamine + HCO3- + H2O <=> 2 ADP + Orthophosphate + L-Glutamate + Carbamoyl phosphate (R00575, EC 6.3.5.5). Catalysed by carbamoyl-phosphate synthase large subunit: carB_1 (L3BBH23_17680), carB_2 (L3BBH23_17740); carbamoyl-phosphate synthase small subunit: carA (L3BBH23_17690), pyrAA (L3BBH23_17750).
3. Carbamoyl phosphate <=> L-Citrulline. Carbamoyl phosphate + L-Ornithine <=> Orthophosphate + L-Citrulline (R01398, EC 2.1.3.3). Catalysed by ornithine carbamoyltransferase: argF (L3BBH23_12700).
4. L-Citrulline <=> N-(L-Arginino)succinate. ATP + L-Citrulline + L-Aspartate <=> AMP + Diphosphate + N-(L-Arginino)succinate (R01954, EC 6.3.4.5). Catalysed by argininosuccinate synthase: L3BBH23_12640.
5. N-(L-Arginino)succinate <=> L-Arginine. N-(L-Arginino)succinate <=> Fumarate + L-Arginine (R01086, EC 4.3.2.1). Catalysed by argininosuccinate lyase: argH (L3BBH23_12650).
6. L-Arginine <=> CO2 + Ammonia. Reaction R13308. No gene is listed for this step.

Reaction sequence 11:
1. Chorismate <=> Prephenate (R01715, EC 5.4.99.5). Catalysed by chorismate mutase: L3BBH23_24760; chorismate mutase / prephenate dehydratase: pheA (L3BBH23_00580).
2. Prephenate <=> Phenylpyruvate. Prephenate <=> Phenylpyruvate + H2O + CO2 (R01373, EC 4.2.1.51). Catalysed by chorismate mutase / prephenate dehydratase: pheA.
3. Phenylpyruvate <=> L-Phenylalanine. L-Phenylalanine + 2-Oxoglutarate <=> Phenylpyruvate + L-Glutamate (R00694, EC 2.6.1.9). Catalysed by histidinol-phosphate aminotransferase: hisC.

Reaction sequence 12:
1. Dimethylallyl diphosphate + Isopentenyl diphosphate <=> Geranyl diphosphate. Dimethylallyl diphosphate + Isopentenyl diphosphate <=> Diphosphate + Geranyl diphosphate (R01658, EC 2.5.1.1). Catalysed by geranylgeranyl diphosphate synthase, type II: ispA (L3BBH23_14300).
2. Geranyl diphosphate + Isopentenyl diphosphate <=> trans,trans-Farnesyl diphosphate. Geranyl diphosphate + Isopentenyl diphosphate <=> Diphosphate + trans,trans-Farnesyl diphosphate (R02003, EC 2.5.1.10). Catalysed by geranylgeranyl diphosphate synthase, type II: ispA.
3. trans,trans-Farnesyl diphosphate + Isopentenyl diphosphate <=> Geranylgeranyl diphosphate. trans,trans-Farnesyl diphosphate + Isopentenyl diphosphate <=> Diphosphate + Geranylgeranyl diphosphate (R02061, EC 2.5.1.29). Catalysed by geranylgeranyl diphosphate synthase, type II: ispA.

Reaction sequence 13 (genes listed for only part of it):
1. D-Glucose 1-phosphate <=> ADP-glucose. ATP + D-Glucose 1-phosphate <=> Diphosphate + ADP-glucose (R00948, EC 2.7.7.27). Catalysed by glucose-1-phosphate adenylyltransferase: glgD (L3BBH23_27330), glgC (L3BBH23_27340).
2. ADP-glucose <=> Amylose. ADP-glucose + Amylose <=> ADP + Amylose (R02421, EC 2.4.1.21). Catalysed by starch synthase: glgA (L3BBH23_27320).
3. Amylose <=> Starch (R02110, EC 2.4.1.18). Catalysed by 1,4-alpha-glucan branching enzyme: glgB (L3BBH23_02890).
4. Starch <=> Maltodextrin. Reaction R11261. No gene is listed for this step.
5. Maltodextrin <=> 1-alpha-D-[(1->4)-alpha-D-Glucosyl](n-1)-alpha-D-glucopyranoside. Reaction R01824. No gene is listed for this step.
6. 1-alpha-D-[(1->4)-alpha-D-Glucosyl](n-1)-alpha-D-glucopyranoside <=> alpha,alpha-Trehalose. Reaction R11256. No gene is listed for this step.

Reaction sequence 14 (genes listed for only part of it):
1. D-Glucose 1-phosphate <=> dTDP-glucose. dTTP + D-Glucose 1-phosphate <=> Diphosphate + dTDP-glucose (R02328, EC 2.7.7.24). Catalysed by glucose-1-phosphate thymidylyltransferase: L3BBH23_23170.
2. dTDP-glucose <=> dTDP-4-oxo-6-deoxy-D-glucose. dTDP-glucose <=> dTDP-4-oxo-6-deoxy-D-glucose + H2O (R06513, EC 4.2.1.46). Catalysed by dTDP-glucose 4,6-dehydratase: spsJ (L3BBH23_23180).
3. dTDP-4-oxo-6-deoxy-D-glucose <=> dTDP-4-dehydro-beta-L-rhamnose. Reaction R06514. No gene is listed for this step.
4. dTDP-4-dehydro-beta-L-rhamnose <=> dTDP-L-rhamnose. dTDP-L-rhamnose + NADP+ <=> dTDP-4-dehydro-beta-L-rhamnose + NADPH + H+ (R02777, EC 1.1.1.133). Catalysed by dTDP-4-dehydrorhamnose reductase: spsK (L3BBH23_25330).

Reaction sequence 15 (genes listed for only part of it):
1. dTDP-4-oxo-6-deoxy-D-glucose <=> dTDP-3,4-dioxo-2,6-dideoxy-D-glucose. dTDP-4-oxo-6-deoxy-D-glucose <=> dTDP-3,4-dioxo-2,6-dideoxy-D-glucose + H2O (R05518, EC 4.2.1.159). Catalysed by dTDP-4-dehydro-6-deoxy-alpha-D-glucopyranose 2,3-dehydratase: L3BBH23_23160.
2. dTDP-3,4-dioxo-2,6-dideoxy-D-glucose <=> dTDP-4-oxo-2,6-dideoxy-D-glucose. dTDP-3,4-dioxo-2,6-dideoxy-D-glucose + NADPH + H+ <=> dTDP-4-oxo-2,6-dideoxy-D-glucose + NADP+ (R05526, EC 1.1.1.384). Catalysed by dTDP-3,4-didehydro-2,6-dideoxy-alpha-D-glucose 3-reductase: L3BBH23_23150.
3. dTDP-4-oxo-2,6-dideoxy-D-glucose <=> dTDP-4-oxo-2,6-dideoxy-L-mannose. Reaction R08597. No gene is listed for this step.
4. dTDP-4-oxo-2,6-dideoxy-L-mannose <=> dTDP-L-olivose. Reaction R06434. No gene is listed for this step.

Further reactions:
  Acetyl-CoA <=> Acetoacetyl-CoA. 2 Acetyl-CoA <=> CoA + Acetoacetyl-CoA (R00238, EC 2.3.1.9). Catalysed by acetyl-CoA C-acetyltransferase: L3BBH23_12450.
  2-Phosphoglycolate <=> Glycolate. 2-Phosphoglycolate + H2O <=> Glycolate + Orthophosphate (R01334, EC 3.1.3.18). Catalysed by phosphoglycolate phosphatase: L3BBH23_06500.
  Glycine <=> L-Serine. 5,10-Methylenetetrahydrofolate + Glycine + H2O <=> Tetrahydrofolate + L-Serine (R00945, EC 2.1.2.1). Catalysed by glycine hydroxymethyltransferase: glyA (L3BBH23_00690).
  Glycine <=> Ammonia. Glycine + Tetrahydrofolate + NAD+ <=> 5,10-Methylenetetrahydrofolate + Ammonia + CO2 + NADH + H+ (R01221, EC 1.4.1.27). Catalysed by glycine cleavage system H protein: L3BBH23_06730.
  5-Amino-6-(5'-phospho-D-ribitylamino)uracil <=> 5-Amino-6-(1-D-ribitylamino)uracil. 5-Amino-6-(5'-phospho-D-ribitylamino)uracil + H2O <=> 5-Amino-6-(1-D-ribitylamino)uracil + Orthophosphate (R07280, EC 3.1.3.104). Catalysed by 5-amino-6-(5-phospho-D-ribitylamino)uracil phosphatase: L3BBH23_23540.
  Riboflavin <=> FMN. ATP + Riboflavin <=> ADP + FMN (R00549, EC 2.7.1.26). Catalysed by riboflavin kinase / FMN adenylyltransferase: L3BBH23_14220.
  FMN <=> FAD. ATP + FMN <=> Diphosphate + FAD (R00161, EC 2.7.7.2). Catalysed by riboflavin kinase / FMN adenylyltransferase: L3BBH23_14220.
  D-Fructose 6-phosphate <=> D-Mannose 6-phosphate. D-Mannose 6-phosphate <=> D-Fructose 6-phosphate (R00772, EC 5.3.1.8). Catalysed by mannose-6-phosphate isomerase: L3BBH23_10070, pmi (L3BBH23_10090), L3BBH23_21730, L3BBH23_25070, manA_1 (L3BBH23_25420), manA_2 (L3BBH23_27690), manA_3 (L3BBH23_27770).
  Uroporphyrinogen III <=> Precorrin 2. 2 S-Adenosyl-L-methionine + Uroporphyrinogen III <=> 2 S-Adenosyl-L-homocysteine + Precorrin 2 (R03194, EC 2.1.1.107). Catalysed by uroporphyrinogen III methyltransferase / synthase: cobA_hemD.
  Anthraniloyl-CoA <=> 2-Methylquinolin-4-ol. Anthraniloyl-CoA + 2 Malonyl-CoA <=> 2-Methylquinolin-4-ol + 3 CO2 + 3 CoA (R12049, EC 2.3.1.-). Catalysed by acyl carrier protein: acp (L3BBH23_21600).
  L-Methionine <=> S-Adenosyl-L-methionine. Orthophosphate + Diphosphate + S-Adenosyl-L-methionine <=> ATP + L-Methionine + H2O (R00177, EC 2.5.1.6). Catalysed by S-adenosylmethionine synthetase: metK_1 (L3BBH23_00610), metK_2 (L3BBH23_28580).
  Phosphoenolpyruvate <=> 3-Phosphonopyruvate (R00661, EC 5.4.2.9). Catalysed by phosphoenolpyruvate phosphomutase / 2-hydroxyethylphosphonate cytidylyltransferase: L3BBH23_02720.
  3-Phosphonopyruvate <=> Phosphonoacetaldehyde. 3-Phosphonopyruvate <=> Phosphonoacetaldehyde + CO2 (R04053, EC 4.1.1.82). Catalysed by phosphonopyruvate decarboxylase: L3BBH23_02730.
  2-Hydroxyethylphosphonate <=> Cytidine 5'-{[hydroxy(2-hydroxyethyl)phosphonoyl]phosphate}. 2-Hydroxyethylphosphonate + CTP <=> Cytidine 5'-{[hydroxy(2-hydroxyethyl)phosphonoyl]phosphate} + Diphosphate (R12498, EC 2.7.7.104). Catalysed by phosphoenolpyruvate phosphomutase / 2-hydroxyethylphosphonate cytidylyltransferase: L3BBH23_02720.
  Acetyl-CoA + Oxaloacetate <=> Citrate. Citrate + CoA <=> Acetyl-CoA + H2O + Oxaloacetate (R00351, EC 2.3.3.1). Catalysed by citrate synthase: L3BBH23_20380.
  Citrate <=> cis-Aconitate. Citrate <=> cis-Aconitate + H2O (R01325, EC 4.2.1.3). Catalysed by aconitate hydratase: L3BBH23_20390.
  cis-Aconitate <=> Isocitrate. Isocitrate <=> cis-Aconitate + H2O (R01900, EC 4.2.1.3). Catalysed by aconitate hydratase: L3BBH23_20390.
  2-Dehydropantoate <=> (R)-Pantoate. (R)-Pantoate + NADP+ <=> 2-Dehydropantoate + NADPH + H+ (R02472, EC 1.1.1.169). Catalysed by 2-dehydropantoate 2-reductase: L3BBH23_23120.
  L-Arogenate <=> L-Phenylalanine. L-Arogenate <=> L-Phenylalanine + H2O + CO2 (R00691, EC 4.2.1.51). Catalysed by chorismate mutase / prephenate dehydratase: pheA.
  trans,trans-Farnesyl diphosphate <=> di-trans,poly-cis-Undecaprenyl diphosphate. trans,trans-Farnesyl diphosphate + 8 Isopentenyl diphosphate <=> di-trans,poly-cis-Undecaprenyl diphosphate + 8 Diphosphate (R06447, EC 2.5.1.31). Catalysed by undecaprenyl diphosphate synthase: uppS (L3BBH23_13500).

Name of this pathway: Biosynthesis of secondary metabolites - Longicatena caecimuris
KEGG pathway lcg01110
Class: Pathway map
